Cardiolipin Biosynthesis CL(14:1(11Z)/15:1(9Z)/16:0/25:1(11Z)) (SMP0009067, PW009925)

Organism: Saccharomyces cerevisiae
Category: Metabolite Pathway / Metabolic

Summary:
The biosynthesis of cardiolipin (CL) begins in the endoplasmic reticulum. Glycerone phosphate interacts with an NADPH resulting in the release of NADP and glycerol 3-phosphate. Glycerol 3-phosphate reacts with glycerol-3-phosphate O-acyltransferase resulting in the release of 1-acyl-sn-glycerol 3-phosphate (lysophosphatidic acid or LysoPA). The resulting compound reacts with an acyl-CoA via lysophosphatidate acyltransferase, resulting in the release of a phosphatidic acid (PA or 1,2-diacyl-sn-glycerol 3-phosphate). Phosphatidic acid is transported to the mitochondrial outer membrane. Once in, it gets transported into the mitochondrial inner membrane. The phosphatidic acid reacts with cytidine triphosphate through a phosphatidate cytidyltransferase resulting in the release of a CDP-diacylglycerol (CDP-DG). The resulting compound reacts with a glycerol 3-phosphate through a CDP-diacylglycerol-glycerol-3-phosphate 3-phosphatidyltransferase resulting in the release of cytidine monophosphate and phosphatidylglycerophosphate (PGP). PGP reacts with phosphatidylglycerophosphatase GEP4 resulting in the release of phosphatidylglycerol (PG). PG reacts with a CDP-DG through a cardiolipin synthase resulting in the release of CL and cytidine monophosphate. Cardiolipin remodelling begins with the removal of an acyl chain to form 1-monolysocardiolipin (1-MLCL) via the lipase Cld1p. This is followed by the enzyme Taz1p transferring an acyl chain from a phospholipid (e.g. phosphatidylcholine) to reform cardiolipin.

Steps:
1. Hydrogen Ion + Glycerone phosphate + NADPH => NADP + Glycerol 3-phosphate
2. (2E)-Hexadecenoyl-CoA + Glycerol 3-phosphate => Coenzyme A + 1-palmitoylglycerol 3-phosphate; catalysed by Glycerol-3-phosphate O-acyltransferase (GPT2, SCT1)
3. Palmityl-CoA + 1-palmitoylglycerol 3-phosphate => Coenzyme A + PA(14:1(11Z)/15:1(9Z)); catalysed by oleoyl-CoA: lysophosphatidate acyltransferase (LOA1, ALE1, TGL4, SLC1, TGL5)
4. Transport: PA(14:1(11Z)/15:1(9Z)) [Mitochondrial Outer Membrane] => PA(14:1(11Z)/15:1(9Z)) [Inner Membrane]; transporter: Ups1/Mdm35p heterodimer (UPS1, MDM35)
5. Transport: PA(14:1(11Z)/15:1(9Z)) [Endoplasmic Reticulum] => PA(14:1(11Z)/15:1(9Z)) [Mitochondrial Outer Membrane]; transporter: ERMES COMPLEX (MMM1, MDM12, MDM10, MDM34)
6. PA(14:1(11Z)/15:1(9Z)) + Cytidine triphosphate + Hydrogen Ion => CDP-DG(14:1(11Z)/15:1(9Z)) + Pyrophosphate; catalysed by Phosphatidate cytidylyltransferase (CDS1, TAM41); EC 2.7.7.41
7. CDP-DG(14:1(11Z)/15:1(9Z)) + Glycerol 3-phosphate => Cytidine monophosphate + PGP(16:0/16:0) + Hydrogen Ion; catalysed by CDP-diacylglycerol--glycerol-3-phosphate 3-phosphatidyltransferase (PGS1); EC 2.7.8.5
8. Water + PGP(16:0/16:0) => PG(16:0/16:0) + Phosphate; catalysed by Phosphatidylglycerophosphatase GEP4, mitochondrial (GEP4); EC 3.1.3.27
9. PG(16:0/16:0) + CDP-DG(16:0/25:1(11Z)) => Cytidine monophosphate + CL(14:1(11Z)/15:1(9Z)/16:0/25:1(11Z)) + Hydrogen Ion; catalysed by Cardiolipin synthase (CMP-forming) (CRD1); EC 2.7.8.41
10. CL(14:1(11Z)/15:1(9Z)/16:0/25:1(11Z)) => CL(14:1(11Z)/15:1(9Z)/16:0/25:1(11Z)) (the change is not specified)
11. CL(14:1(11Z)/15:1(9Z)/16:0/25:1(11Z)) => 1-MLCL(0:0/16:0/16:0/16:0); catalysed by lipase Cldp1 (CENPK1137D_3078)
12. 1-MLCL(0:0/16:0/16:0/16:0) => 2-MLCL(16:0/16:0/16:0/0:0)
13. 2-MLCL(16:0/16:0/16:0/0:0) => 2-MLCL(16:0/16:0/16:0/0:0) (the change is not specified)
14. 2-MLCL(16:0/16:0/16:0/0:0) => CL(14:1(11Z)/15:1(9Z)/16:0/25:1(11Z)); catalysed by transacylase Taz1p (CENPK1137D_1833)

Proteins:
Glycerol-3-phosphate O-acyltransferase 2 (GPT2, P36148); Glycerol-3-phosphate O-acyltransferase 1 (SCT1, P32784); acyl-CoA:lyso-phospholipid acyltransferase (ALE1, Q08548); Probable 1-acyl-sn-glycerol-3-phosphate acyltransferase (SLC1, P33333); Lipase 4 (TGL4, P36165); Lysophosphatidic acid:oleoyl-CoA acyltransferase 1 (LOA1, Q06508); Lipase 5 (TGL5, Q12043); CDP-diacylglycerol--glycerol-3-phosphate 3-phosphatidyltransferase (PGS1, P25578); Phosphatidate cytidylyltransferase, mitochondrial (TAM41, P53230); Phosphatidylglycerophosphatase GEP4, mitochondrial (GEP4, P38812); Protein UPS1, mitochondrial (UPS1, Q05776); Mitochondrial distribution and morphology protein 34 (MDM34, P53083); Phosphatidate cytidylyltransferase (CDS1, P38221); Mitochondrial distribution and morphology protein 35 (MDM35, O60200); Maintenance of mitochondrial morphology protein 1 (MMM1, P41800); Mitochondrial distribution and morphology protein 10 (MDM10, P18409); Mitochondrial distribution and morphology protein 12 (MDM12, Q92328); Cardiolipin synthase (CMP-forming) (CRD1, Q07560); lipase Cldp1 (CENPK1137D_3078, N1P9W4); transacylase Taz1p (CENPK1137D_1833, N1NWI7)

Metabolites:
(2E)-Hexadecenoyl-CoA; 1-MLCL(0:0/16:0/16:0/16:0); 1-palmitoylglycerol 3-phosphate; 2-MLCL(16:0/16:0/16:0/0:0); CDP-DG(14:1(11Z)/15:1(9Z)); CDP-DG(16:0/25:1(11Z)); CL(14:1(11Z)/15:1(9Z)/16:0/25:1(11Z)); Coenzyme A; Cytidine monophosphate; Cytidine triphosphate; Glycerol 3-phosphate; Glycerone phosphate; Hydrogen Ion; NADP; NADPH; PA(14:1(11Z)/15:1(9Z)); PG(16:0/16:0); PGP(16:0/16:0); Palmityl-CoA; Phosphate; Pyrophosphate; Water

References:
PMID 8196651, PMID 7961476, PMID 15210723, PMID 7476212, PMID 8789261, PMID 9169874, PMID 11544256, PMID 8196765, PMID 24374639, PMID 7608137, PMID 1332308, PMID 8972579, PMID 8203164